Reactions with no subsystem in Streptomyces coelicolor A3(2) (part 1 of 4)
Subsystem of model_cameo (sulheim/iKS1317), a genome-scale metabolic model of Streptomyces coelicolor A3(2). It holds 563 reactions and 300 genes.

1. alpha-amylase
   1,4-alpha-D-glucan → Maltohexaose  (extracellular)
   Genes: SCO2226

2. Maltodextrin glucosidase (maltohexaose)
   Maltohexaose + H2O → Maltopentaose + D-Glucose  (extracellular)
   Genes: SCO7019 or SCO7020

3. Maltodextrin glucosidase (maltopentaose)
   Maltopentaose + H2O → Maltotetraose + D-Glucose  (extracellular)
   Genes: SCO7019 or SCO7020

4. Maltodextrin glucosidase (maltotetraose)
   H2O + Maltotetraose → Maltotriose + D-Glucose  (extracellular)
   Genes: SCO7019 or SCO7020

5. diacetylchitobiose hydrolase
   H2O + N,N'-diacetylchitobiose → 2 N-Acetyl-D-glucosamine  (cytoplasm)
   Genes: SCO0534 or SCO2758 or SCO2786 or SCO2943 or SCO4860 or SCO5235 or SCO6032

6. glycerol teichoic acid synthesis (no sub, n=25)
   25 CDPglycerol + N-Acetyl-D-glucosamine + UDP-N-acetyl-D-mannosamine → 26 H+ + 25 CMP + glycerol teichoic acid (n=25), unlinked, unsubstituted + UDP  (cytoplasm)

7. S. coelicolor biomass objective function - with 75.7 GAM estimate
   0.009842 Spermine + 0.00481 Thiamine diphosphate + 6.8e-05 1,2-ditetradecanoyl-sn-glycerol 3-phosphate + 1.7e-05 phosphatidylinositol (dipentadecanoyl, n-C15:0) + 75.8105 ATP + 0.000227 Triacylglycerol (tripentadecanoyl, n-C15:0) + 0.000269 phosphatidylinositol (diante-isoheptadecanoyl, ante-iso-C17:0) + 0.003997 phosphatidylethanolamine (dihexadecanoyl, n-C16:0) + 0.008287 Pyridoxal 5'-phosphate + 0.002427 Heme O + 0.00061 cardiolipin (isotetrapentadecanoyl, iso-C15:0) + 0.003062 NADH + 0.004431 5-Methyltetrahydrofolate + 0.001055 cardiolipin (ante-isotetrapentadecanoyl, ante-iso-C15:0) + 0.000863 1,2-diisohexadecanoyl-sn-glycerol 3-phosphate + 0.001068 Triacylglycerol (trihexadec-9-enoyl, n-C16:1) + 0.002198 Undecaprenyl diphosphate + 0.00446 5,10-Methylenetetrahydrofolate + 0.030136 two disacharide linked murein units, tetrapeptide corsslinked tetrapeptide (A2pm->D-ala) (middle of chain) + 0.006388 Fe2+ + 0.003536 glycerol teichoic acid (n=25), unlinked, D-ala substituted + 0.26691 L-Threonine + 0.22152 L-Valine + 0.12059 L-Methionine + 0.000307 nickel + 7e-06 Molybdate + 0.004614 Triacylglycerol (triisohexadecanoyl, iso-C16:0) + 0.18569 potassium + 0.000125 phosphatidylinositol (diisoheptadecanoyl, iso-C17:0) + 0.019494 1,5-Diaminopentane + 0.02984 two linked disacharide tetrapeptide murein units (uncrosslinked, middle of chain) + 0.37332 L-Proline + 0.000169 phosphatidylinositol (diisopentadecanoyl, iso-C15:0) + 0.003778 phosphatidylethanolamine (diante-isopentadecanoyl, ante-iso-C15:0) + 0.002236 Siroheme + 0.13521 L-Phenylalanine + 0.000149 1,2-diisotetradecanoyl-sn-glycerol 3-phosphate + 0.1418 L-Glutamine + 0.001286 Adenosylcobalamin + 0.17554 UTP + 0.011698 [2Fe-2S] iron-sulfur cluster + 0.166453 UDPgalactose + 5.9e-05 phosphatidylinositol (diisotetradecanoyl, iso-C14:0) + 0.005849 [4Fe-4S] iron-sulfur cluster + 0.18343 L-Asparagine + 0.00258 Menaquinol 9 + 71.6244 H2O + 0.000764 phosphatidylethanolamine (diisotetradecanoyl, iso-C14:0) + 0.001238 cardiolipin (isotetrahexadecanoyl, iso-C16:0) + 0.007428 Fe3+ + 0.00274 NADPH + 0.000778 1,2-dihexadecanoyl-sn-glycerol 3-phosphate + 0.005085 S-Adenosyl-L-methionine + 0.000425 1,2-diisopentadecanoyl-sn-glycerol 3-phosphate + 0.60978 L-Alanine + 0.08069 L-Cysteine + 0.008349 Biotin + 0.10195 L-Arginine + 0.001026 phosphatidylethanolamine (dihexadec-9enoyl, n-C16:1) + 0.000451 cardiolipin (isotetraheptadecanoyl, iso-C17:0) + 0.0002 1,2-dihexadec-9-enoyl-sn-glycerol 3-phosphate + 0.004952 Chloride + 0.00416 Triacylglycerol (trihexadecanoyl, n-C16:0) + 0.003472 phosphatidylethanolamine (diante-isoheptadecanoyl, ante-iso-C17:0) + 0.000324 Zinc + 0.001282 bis-molybdopterin guanine dinucleotide + 0.00235 molybdopterin guanine dinucleotide + 0.004185 mycothiol (reduced) + 0.000735 1,2-diante-isopentadecanoyl-sn-glycerol 3-phosphate + 0.002744 NADP+ + 0.002273 Triacylglycerol (triisopentadecanoyl, iso-C15:0) + 0.07991 L-Histidine + 0.000344 phosphatidylinositol (diisohexadecanoyl, iso-C16:0) + 0.13226 CTP + 0.005397 Riboflavin + 9.8e-05 cardiolipin (tetratetradecanoyl, n-C14:0) + 0.004581 5,6,7,8-Tetrahydrofolate + 0.21339 L-Serine + 0.087643 Trehalose + 0.003536 glycerol teichoic acid (n=25), unlinked, glucose substituted + 0.042326 dCTP + 0.000674 Cu2+ + 0.000658 Mn2+ + 0.00097 cardiolipin (ante-isotetraheptadecanoyl, ante-iso-C17:0) + 0.25085 L-Glutamate + 0.003306 Protoheme + 0.000364 Triacylglycerol (tritetradecanoyl, n-C14:0) + 0.022527 Putrescine + 0.001682 Triacylglycerol (triisoheptadecanoyl, iso-C17:0) + 0.06539 L-Tyrosine + 0.003933 Triacylglycerol (triante-isopentadecanoyl, ante-iso-C15:0) + 0.000213 cardiolipin (isotetratetradecanoyl, iso-C14:0) + 0.000314 1,2-diisoheptadecanoyl-sn-glycerol 3-phosphate + 0.016297 dATP + 0.002387 Heme A + 0.004952 Calcium + 0.003066 NAD+ + 6.1e-05 cardiolipin (tetrapentadecanoyl, n-C15:0) + 0.000796 Triacylglycerol (triisotetradecanoyl, iso-C14:0) + 0.00031 phosphatidylinositol (dihexadecanoyl, n-C16:0) + 0.000349 phosphatidylethanolamine (ditetradecanoyl, n-C14:0) + 4.2e-05 1,2-dipentadecanoyl-sn-glycerol 3-phosphate + 0.13981 L-Leucine + 0.002184 phosphatidylethanolamine (diisopentadecanoyl, iso-C15:0) + 0.003536 glycerol teichoic acid (n=25), unlinked, unsubstituted + 0.154187 Glycogen + 0.00266 CoA + 0.000218 phosphatidylethanolamine (dipentadecanoyl, n-C15:0) + 0.001616 phosphatidylethanolamine (diisoheptadecanoyl, iso-C17:0) + 0.10035 GTP + 0.008253 magnesium + 0.042326 dTTP + 0.000287 cardiolipin (tetrahexadec-9-enoyl, n-C16:1) + 0.000676 1,2-diante-isoheptadecanoyl-sn-glycerol 3-phosphate + 0.003614 Triacylglycerol (triante-isoheptadecanoyl, ante-iso-C17:0) + 0.083227 UDP-N-acetyl-D-glucosamine + 0.004126 Sulfate + 2.7e-05 phosphatidylinositol (ditetradecanoyl, n-C14:0) + 0.55317 Glycine + 0.000293 phosphatidylinositol (diante-isopentadecanoyl, ante-iso-C15:0) + 0.0708 L-Lysine + 8e-05 phosphatidylinositol (dihexadec-9enoyl, n-C16:1) + 0.18599 L-Aspartate + 2.4e-05 Co2+ + 0.24831 L-Isoleucine + 0.001116 cardiolipin (tetrahexadecanoyl, n-C16:0) + 0.004309 10-Formyltetrahydrofolate + 0.012379 Ammonium + 0.002592 FAD + 0.010787 Protein N6-(lipoyl)lysine + 0.013699 Spermidine + 0.03275 L-Tryptophan + 0.016297 dGTP + 0.004433 phosphatidylethanolamine (diisohexadecanoyl, iso-C16:0) → 76.5855 H+ + 75.7 Phosphate + 75.7 ADP + 0.635847 Diphosphate + 0.24968 UDP  (cytoplasm)

8. glycerol techoic acid synthesis (D-ala, n=25)
   25 D-Alanine + 25 CDPglycerol + N-Acetyl-D-glucosamine + 25 ATP + UDP-N-acetyl-D-mannosamine → glycerol teichoic acid (n=25), unlinked, D-ala substituted + UDP + 25 AMP + 25 CMP + 26 H+ + 25 Diphosphate  (cytoplasm)

9. glycerol teichoic acid synthesis (n=25, glucose sub)
   25 UDPglucose + 25 CDPglycerol + N-Acetyl-D-glucosamine + UDP-N-acetyl-D-mannosamine → glycerol teichoic acid (n=25), unlinked, glucose substituted + 25 CMP + 51 H+ + 26 UDP  (cytoplasm)

10. Maltodextrin glucosidase (maltoheptaose)
   H2O + Maltoheptaose → Maltohexaose + D-Glucose  (extracellular)
   Genes: SCO7019 or SCO7020

11. D-sorbitol oxidase
   D-Sorbitol + O2 → Hydrogen peroxide + D-Fructose  (cytoplasm)
   Genes: SCO6147

12. 3-carboxy-cis,cis-muconate cycloisomerase
   cis,cis-Butadiene-1,2,4-tricarboxylate + H+ → 4-Carboxymuconolactone  (cytoplasm)
   Genes: SCO6698

13. 4-carboxymuconolactone decarboxylase, EC 4.1.1.44
   H+ + 4-Carboxymuconolactone → CO2 + 5-Oxo-4,5-dihydrofuran-2-acetate  (cytoplasm)
   Genes: SCO6339 or SCO6697 or SCO3871

14. Acetoacetyl-CoA:acetate CoA-transferase
   CoA + Acetoacetate + ATP → AMP + Acetoacetyl-CoA + Diphosphate  (cytoplasm)
   Genes: SCO1393

15. 4-hydroxymandelate synthase
   O2 + 3-(4-Hydroxyphenyl)pyruvate → CO2 + (S)-4-Hydroxymandelate  (cytoplasm)
   Genes: SCO3229

16. 4-hydroxymandelate oxidase
   O2 + (S)-4-Hydroxymandelate → 4-Hydroxyphenylglyoxylate + Hydrogen peroxide  (cytoplasm)
   Genes: SCO3228

17. 4-hydroxyphenylglycine aminotransferase
   4-Hydroxyphenylglyoxylate + L-Glutamate ⇌ L-4-Hydroxyphenylglycine + 2-Oxoglutarate  (cytoplasm)
   Genes: SCO3227

18. calcium-dependent antibiotics non-ribosomal peptide synthetase
   L-Asparagine + Glycine + L-Serine + 2 L-Tryptophan + 11 ATP + L-4-Hydroxyphenylglycine + L-3-methylglutamic acid + L-Threonine + trans-2,3-epoxyhexanoyl-CoA + 3 L-Aspartate → 11 H+ + CoA + 11 AMP + 11 Diphosphate + calcium-dependent antibiotics intermediate 1  (cytoplasm)
   Genes: SCO3230 and SCO3231 and SCO3232

19. asparagine oxygenase (calcium-dependent antibiotics)
   O2 + 2-Oxoglutarate + calcium-dependent antibiotics intermediate 1 → Succinate + calcium-dependent antibiotics intermediate 2 + CO2  (cytoplasm)
   Genes: SCO3236

20. 3-hydroxyasparagine phosphotransferase (calcium-dependent antibiotics)
   ATP + calcium-dependent antibiotics intermediate 2 → ADP + H+ + calcium-dependent antibiotics 2b  (cytoplasm)
   Genes: SCO3234

21. succinate:quinone oxidoreductase
   Succinate + Quinone ⇌ Hydroquinone + Fumarate  (cytoplasm)
   Genes: (SCO0922 or SCO4855 or SCO5106) and (SCO0923 or SCO4856 or SCO5107 or SCO7109)

22. fumarate reductase (menaquione-9)
   Menaquinol 9 + Fumarate → Succinate + Menaquinone 9  (cytoplasm)
   Genes: SCO0923 and SCO0922 and SCO0924

23. 4-hydroxymandelate oxidase
   Menaquinone 9 + (S)-4-Hydroxymandelate → 4-Hydroxyphenylglyoxylate + Menaquinol 9  (cytoplasm)
   Genes: SCO3228

24. L-Lactate dehydrogenase (menaquinone)
   Menaquinone 9 + L-Lactate → Pyruvate + Menaquinol 9  (cytoplasm)
   Genes: SCO0763 or (SCO0815 and SCO0816 and SCO0817)

25. Pyruvate dehydrogenase (cytochrome)
   Pyruvate + H2O + Ubiquinone → Acetate + ubiquinol-8 + CO2  (cytoplasm)
   Genes: SCO6155 or SCO7412

26. 4-aminobutyrate aminotransferase
   Pyruvate + 4-Aminobutanoate → L-Alanine + Succinic semialdehyde  (cytoplasm)
   Genes: SCO5676 or SCO7034

27. pyruvate dehydrogenase (acetyl-transferring)
   Pyruvate + lipoamide + H+ → CO2 + S-Acetyldihydrolipoamide  (cytoplasm)
   Genes: SCO2183 or SCO2371 or SCO7124 or SCO1269 or SCO1270 or SCO3816 or SCO3817 or SCO3830 or SCO3831

28. acetyl-CoA:enzyme N6-(dihydrolipoyl)lysine S-acetyltransferase
   Enzyme N6-(dihydrolipoyl)lysine + Acetyl-CoA + H+ ⇌ CoA + S-Acetyldihydrolipoamide  (cytoplasm)
   Genes: SCO3815 or SCO3829

29. 3-Mercaptopyruvate:cyanide sulfurtransferase
   Mercaptopyruvate + Sulfite ⇌ Pyruvate + Thiosulfate  (cytoplasm)
   Genes: SCO4164 or SCO5854

30. NADH dehydrogenase (menaquinone-9 & 0 protons)
   H+ + Menaquinone 9 + NADH → NAD+ + Menaquinol 9  (cytoplasm)
   Genes: SCO3092 or SCO7101 or SCO7319 or SCO6496 or SCO0158 or SCO4119 or SCO4593

31. Butyryl-CoA dehydrogenase
   Menaquinone 9 + 2-Methylbutanoyl-CoA → trans-2-Methylbut-2-enoyl-CoA + Menaquinol 9  (cytoplasm)
   Genes: SCO1690 or SCO2774 or SCO6787 or SCO2779

32. Butyryl-CoA dehydrogenase
   Isovaleryl-CoA + Menaquinone 9 → Menaquinol 9 + 3-Methylbut-2-enoyl-CoA  (cytoplasm)
   Genes: SCO1690 or SCO2774 or SCO6787

33. Butyryl-CoA dehydrogenase
   Isobutyryl-CoA + Menaquinone 9 → Menaquinol 9 + 2-Methylprop-2-enoyl-CoA  (cytoplasm)
   Genes: SCO1690 or SCO2774 or SCO6787

34. L-aspartate oxidase
   Menaquinone 9 + L-Aspartate → Iminoaspartate + Menaquinol 9  (cytoplasm)
   Genes: SCO3382

35. 3-Aminopropanoate:2-oxoglutarate aminotransferase
   beta-Alanine + 2-Oxoglutarate ⇌ Malonate semialdehyde + L-Glutamate  (cytoplasm)
   Genes: SCO5676 or SCO6412 or SCO7034 or SCO3622

36. glutamate-3-methyltransferase
   5-Methyltetrahydrofolate + L-Glutamate → H+ + L-3-methylglutamic acid + 5,6,7,8-Tetrahydrofolate  (cytoplasm)
   Genes: SCO3215

37. UDP-N-acetylmuramoylalanine--D-glutamate ligase
   L-Glutamate + ATP + UDP-N-acetylmuramoyl-L-alanine → Phosphate + ADP + H+ + UDP-N-acetylmuramoyl-L-alanyl-D-glutamate  (cytoplasm)
   Genes: SCO2086

38. malonyl-[acyl-carrier protein]:L-glutamine amido-ligase (AMP-forming)
   L-Glutamine + Malonyl-[acyl-carrier protein] + H2O + ATP ⇌ Malonamoyl-[acyl-carrier protein] + L-Glutamate + Diphosphate + AMP + 2 H+  (cytoplasm)

39. malonate-semialdehyde dehydrogenase
   H2O + Malonate semialdehyde + NAD+ → NADH + Malonate + 2 H+  (cytoplasm)

40. 2-Oxogluterate dehydrogenase (NADP via ferredoxin)
   CoA + NADP+ + 2-Oxoglutarate → NADPH + CO2 + Succinyl-CoA  (cytoplasm)
   Genes: ((SCO4594 and SCO4595) or (SCO6269 and SCO6270)) and SCO0681

41. glutamate dehydrogenase (NADP, irreversible)
   Ammonium + NADPH + H+ + 2-Oxoglutarate → NADP+ + H2O + L-Glutamate  (cytoplasm)
   Genes: SCO4683 or SCO1977 or SCO2025 or SCO2026

42. R00621, EC 1.2.4.2
   Thiamine diphosphate + 2-Oxoglutarate + H+ ⇌ CO2 + 3-Carboxy-1-hydroxypropyl-ThPP  (cytoplasm)
   Genes: SCO5281

43. R03316
   H+ + Enzyme N6-(lipoyl)lysine + 3-Carboxy-1-hydroxypropyl-ThPP ⇌ Thiamine diphosphate + [Dihydrolipoyllysine-residue succinyltransferase] S-succinyldihydrolipoyllysine  (cytoplasm)
   Genes: SCO5281

44. 2,5-dioxopentanoate:NADP+ 5-oxidoreductase
   NADP+ + 2,5-Dioxopentanoate + H2O ⇌ NADPH + H+ + 2-Oxoglutarate  (cytoplasm)
   Genes: SCO1706 or SCO3420 or SCO4913 or SCO5679

45. 3-oxoacyl-[acyl-carrier-protein] synthase (ante-iso-C7:0)
   Malonyl-[acyl-carrier protein] + H+ + Ante-isovaleryl-ACP (ante-iso-C5:0ACP) → CO2 + 3-Oxoante-isoheptanoyl-[acyl-carrier protein] + acyl carrier protein  (cytoplasm)
   Genes: SCO0548 or SCO2390 or SCO1266 or SCO3248

46. 3-oxoacyl-[acyl-carrier-protein] reductase (ante-iso-C7:0)
   3-Oxoante-isoheptanoyl-[acyl-carrier protein] + NADPH + H+ ⇌ (R)-3-Hydroxyante-isoheptanoyl-[acyl-carrier protein] + NADP+  (cytoplasm)
   Genes: SCO0330 or SCO1345 or SCO1346 or SCO1815 or SCO1831 or SCO3502 or SCO4501 or SCO4681 or SCO6264 or SCO7266

47. 3-hydroxyacyl-[acyl-carrier-protein] dehydratase (ante-iso-C7:0)
   (R)-3-Hydroxyante-isoheptanoyl-[acyl-carrier protein] → H2O + trans-ante-isohep-2-enoyl-[acyl-carrier protein]  (cytoplasm)

48. enoyl-[acyl-carrier-protein] reductase (NADH) (ante-iso-C7:0)
   H+ + NADH + trans-ante-isohep-2-enoyl-[acyl-carrier protein] → Ante-isoheptanoyl-ACP (ante-iso-C7:0ACP) + NAD+  (cytoplasm)
   Genes: SCO1814

49. 3-oxoacyl-[acyl-carrier-protein] synthase (ante-iso-C9:0)
   H+ + Malonyl-[acyl-carrier protein] + Ante-isoheptanoyl-ACP (ante-iso-C7:0ACP) → 3-Oxoante-isononanoyl-[acyl-carrier protein] + CO2 + acyl carrier protein  (cytoplasm)
   Genes: SCO0548 or SCO2390 or SCO1266 or SCO3248

50. 3-oxoacyl-[acyl-carrier-protein] reductase (ante-iso-C9:0)
   3-Oxoante-isononanoyl-[acyl-carrier protein] + NADPH + H+ ⇌ (R)-3-Hydroxyante-isononanoyl-[acyl-carrier protein] + NADP+  (cytoplasm)
   Genes: SCO0330 or SCO1345 or SCO1346 or SCO1815 or SCO1831 or SCO3502 or SCO4501 or SCO4681 or SCO6264 or SCO7266

51. 3-hydroxyacyl-[acyl-carrier-protein] dehydratase (ante-iso-C9:0)
   (R)-3-Hydroxyante-isononanoyl-[acyl-carrier protein] → H2O + trans-ante-isonon-2-enoyl-[acyl-carrier protein]  (cytoplasm)

52. enoyl-[acyl-carrier-protein] reductase (NADH) (ante-iso-C9:0)
   H+ + NADH + trans-ante-isonon-2-enoyl-[acyl-carrier protein] → NAD+ + Ante-isononanoyl-ACP (ante-iso-C9:0ACP)  (cytoplasm)
   Genes: SCO1814

53. 3-oxoacyl-[acyl-carrier-protein] synthase (ante-iso-C11:0)
   Ante-isononanoyl-ACP (ante-iso-C9:0ACP) + Malonyl-[acyl-carrier protein] + H+ → CO2 + 3-Oxoante-isoundecanoyl-[acyl-carrier protein] + acyl carrier protein  (cytoplasm)
   Genes: SCO0548 or SCO2390 or SCO1266 or SCO3248

54. 3-oxoacyl-[acyl-carrier-protein] reductase (ante-iso-C11:0)
   3-Oxoante-isoundecanoyl-[acyl-carrier protein] + NADPH + H+ ⇌ NADP+ + (R)-3-Hydroxyante-isoundecanoyl-[acyl-carrier protein]  (cytoplasm)
   Genes: SCO0330 or SCO1345 or SCO1346 or SCO1815 or SCO1831 or SCO3502 or SCO4501 or SCO4681 or SCO6264 or SCO7266

55. 3-hydroxyacyl-[acyl-carrier-protein] dehydratase (ante-iso-C11:0)
   (R)-3-Hydroxyante-isoundecanoyl-[acyl-carrier protein] → H2O + trans-ante-isoundec-2-enoyl-[acyl-carrier protein]  (cytoplasm)

56. enoyl-[acyl-carrier-protein] reductase (NADH) (ante-iso-C11:0)
   H+ + NADH + trans-ante-isoundec-2-enoyl-[acyl-carrier protein] → Ante-isoundecanoyl-ACP (ante-iso-C11:0ACP) + NAD+  (cytoplasm)
   Genes: SCO1814

57. 3-oxoacyl-[acyl-carrier-protein] synthase (ante-iso-C13:0)
   H+ + Malonyl-[acyl-carrier protein] + Ante-isoundecanoyl-ACP (ante-iso-C11:0ACP) → 3-Oxoante-isotridecanoyl-[acyl-carrier protein] + CO2 + acyl carrier protein  (cytoplasm)
   Genes: SCO0548 or SCO2390 or SCO1266 or SCO3248

58. 3-oxoacyl-[acyl-carrier-protein] reductase (ante-iso-C13:0)
   H+ + NADPH + 3-Oxoante-isotridecanoyl-[acyl-carrier protein] ⇌ (R)-3-Hydroxyante-isotridecanoyl-[acyl-carrier protein] + NADP+  (cytoplasm)
   Genes: SCO0330 or SCO1345 or SCO1346 or SCO1815 or SCO1831 or SCO3502 or SCO4501 or SCO4681 or SCO6264 or SCO7266

59. 3-hydroxyacyl-[acyl-carrier-protein] dehydratase (ante-iso-C13:0)
   (R)-3-Hydroxyante-isotridecanoyl-[acyl-carrier protein] → H2O + trans-ante-isotridec-2-enoyl-[acyl-carrier protein]  (cytoplasm)

60. enoyl-[acyl-carrier-protein] reductase (NADH) (ante-iso-C13:0)
   H+ + trans-ante-isotridec-2-enoyl-[acyl-carrier protein] + NADH → Ante-isotridecanoyl-ACP (ante-iso-C13:0ACP) + NAD+  (cytoplasm)
   Genes: SCO1814

61. 3-oxoacyl-[acyl-carrier-protein] synthase (ante-iso-C15:0)
   Malonyl-[acyl-carrier protein] + H+ + Ante-isotridecanoyl-ACP (ante-iso-C13:0ACP) → 3-Oxoante-isopentadecanoyl-[acyl-carrier protein] + CO2 + acyl carrier protein  (cytoplasm)
   Genes: SCO0548 or SCO2390 or SCO1266 or SCO3248

62. 3-oxoacyl-[acyl-carrier-protein] reductase (ante-iso-C15:0)
   3-Oxoante-isopentadecanoyl-[acyl-carrier protein] + NADPH + H+ ⇌ NADP+ + (R)-3-Hydroxyante-isopentadecanoyl-[acyl-carrier protein]  (cytoplasm)
   Genes: SCO0330 or SCO1345 or SCO1346 or SCO1815 or SCO1831 or SCO3502 or SCO4501 or SCO4681 or SCO6264 or SCO7266

63. 3-hydroxyacyl-[acyl-carrier-protein] dehydratase (ante-iso-C15:0)
   (R)-3-Hydroxyante-isopentadecanoyl-[acyl-carrier protein] → H2O + trans-ante-isopentadec-2-enoyl-[acyl-carrier protein]  (cytoplasm)

64. enoyl-[acyl-carrier-protein] reductase (NADH) (ante-iso-C15:0)
   trans-ante-isopentadec-2-enoyl-[acyl-carrier protein] + H+ + NADH → Ante-isopentadecanoyl-ACP (ante-iso-C15:0ACP) + NAD+  (cytoplasm)
   Genes: SCO1814

65. 3-oxoacyl-[acyl-carrier-protein] synthase (ante-iso-C17:0)
   Ante-isopentadecanoyl-ACP (ante-iso-C15:0ACP) + Malonyl-[acyl-carrier protein] + H+ → CO2 + 3-Oxoante-isoheptadecanoyl-[acyl-carrier protein] + acyl carrier protein  (cytoplasm)
   Genes: SCO0548 or SCO2390 or SCO1266 or SCO3248

66. 3-oxoacyl-[acyl-carrier-protein] reductase (ante-iso-C17:0)
   3-Oxoante-isoheptadecanoyl-[acyl-carrier protein] + H+ + NADPH ⇌ (R)-3-Hydroxyante-isoheptadecanoyl-[acyl-carrier protein] + NADP+  (cytoplasm)
   Genes: SCO0330 or SCO1345 or SCO1346 or SCO1815 or SCO1831 or SCO3502 or SCO4501 or SCO4681 or SCO6264 or SCO7266

67. 3-hydroxyacyl-[acyl-carrier-protein] dehydratase (ante-iso-C17:0)
   (R)-3-Hydroxyante-isoheptadecanoyl-[acyl-carrier protein] → H2O + trans-ante-isoheptadec-2-enoyl-[acyl-carrier protein]  (cytoplasm)

68. enoyl-[acyl-carrier-protein] reductase (NADH) (ante-iso-C17:0)
   trans-ante-isoheptadec-2-enoyl-[acyl-carrier protein] + H+ + NADH → Ante-isoheptadecanoyl-ACP (ante-iso-C17:0ACP) + NAD+  (cytoplasm)
   Genes: SCO1814

69. acyl-(acyl carrier protein):phosphate acyltransferase (ante-iso-C17:0)
   Phosphate + H+ + Ante-isoheptadecanoyl-ACP (ante-iso-C17:0ACP) → Ante-isoheptadecanoyl-phosphate (ante-iso-C17:0) + acyl carrier protein  (cytoplasm)

70. Butyryl-CoA-ACP transacylase
   Butanoyl-CoA + acyl carrier protein ⇌ CoA + Butyryl-ACP (n-C4:0ACP)  (cytoplasm)
   Genes: (SCO1271 or SCO2388 or SCO6564) and (SCO2389 or SCO0549 or SCO1267 or SCO1272)

71. Propionyl-CoA-ACP transacylase
   Propanoyl-CoA + acyl carrier protein ⇌ CoA + Propionyl-ACP (n-C3:0ACP)  (cytoplasm)
   Genes: (SCO1271 or SCO2388 or SCO6564) and (SCO2389 or SCO0549 or SCO1267 or SCO1272)

72. 3-oxoacyl-[acyl-carrier-protein] synthase (n-C5:0)
   H+ + Malonyl-[acyl-carrier protein] + Propionyl-ACP (n-C3:0ACP) → 3-Oxopentanoyl-[acyl-carrier protein] + CO2 + acyl carrier protein  (cytoplasm)
   Genes: SCO0548 or SCO2390 or SCO1266 or SCO3248

73. 3-oxoacyl-[acyl-carrier-protein] reductase (n-C5:0)
   3-Oxopentanoyl-[acyl-carrier protein] + H+ + NADPH ⇌ (R)-3-Hydroxypentanoyl-[acyl-carrier protein] + NADP+  (cytoplasm)
   Genes: SCO0330 or SCO1345 or SCO1346 or SCO1815 or SCO1831 or SCO3502 or SCO4501 or SCO4681 or SCO6264 or SCO7266

74. 3-hydroxyacyl-[acyl-carrier-protein] dehydratase (n-C5:0)
   (R)-3-Hydroxypentanoyl-[acyl-carrier protein] → H2O + trans-pent-2-enoyl-[acyl-carrier protein]  (cytoplasm)

75. enoyl-[acyl-carrier-protein] reductase (NADH) (n-C5:0)
   H+ + trans-pent-2-enoyl-[acyl-carrier protein] + NADH → Pentanoyl-ACP (n-C5:0ACP) + NAD+  (cytoplasm)
   Genes: SCO1814

76. 3-oxoacyl-[acyl-carrier-protein] synthase (n-C7:0)
   Malonyl-[acyl-carrier protein] + H+ + Pentanoyl-ACP (n-C5:0ACP) → CO2 + 3-Oxoheptanoyl-[acyl-carrier protein] + acyl carrier protein  (cytoplasm)
   Genes: SCO0548 or SCO2390 or SCO1266 or SCO3248

77. 3-oxoacyl-[acyl-carrier-protein] reductase (n-C7:0)
   NADPH + H+ + 3-Oxoheptanoyl-[acyl-carrier protein] ⇌ (R)-3-Hydroxyheptanoyl-[acyl-carrier protein] + NADP+  (cytoplasm)
   Genes: SCO0330 or SCO1345 or SCO1346 or SCO1815 or SCO1831 or SCO3502 or SCO4501 or SCO4681 or SCO6264 or SCO7266

78. 3-hydroxyacyl-[acyl-carrier-protein] dehydratase (n-C7:0)
   (R)-3-Hydroxyheptanoyl-[acyl-carrier protein] → H2O + trans-hep-2-enoyl-[acyl-carrier protein]  (cytoplasm)

79. enoyl-[acyl-carrier-protein] reductase (NADH) (n-C7:0)
   trans-hep-2-enoyl-[acyl-carrier protein] + H+ + NADH → NAD+ + Heptanoyl-ACP (n-C7:0ACP)  (cytoplasm)
   Genes: SCO1814

80. 3-oxoacyl-[acyl-carrier-protein] synthase (n-C9:0)
   Malonyl-[acyl-carrier protein] + H+ + Heptanoyl-ACP (n-C7:0ACP) → CO2 + 3-Oxononanoyl-[acyl-carrier protein] + acyl carrier protein  (cytoplasm)
   Genes: SCO0548 or SCO2390 or SCO1266 or SCO3248

81. 3-oxoacyl-[acyl-carrier-protein] reductase (n-C9:0)
   H+ + NADPH + 3-Oxononanoyl-[acyl-carrier protein] ⇌ (R)-3-Hydroxynonanoyl-[acyl-carrier protein] + NADP+  (cytoplasm)
   Genes: SCO0330 or SCO1345 or SCO1346 or SCO1815 or SCO1831 or SCO3502 or SCO4501 or SCO4681 or SCO6264 or SCO7266

82. 3-hydroxyacyl-[acyl-carrier-protein] dehydratase (n-C9:0)
   (R)-3-Hydroxynonanoyl-[acyl-carrier protein] → H2O + trans-non-2-enoyl-[acyl-carrier protein]  (cytoplasm)

83. enoyl-[acyl-carrier-protein] reductase (NADH) (n-C9:0)
   NADH + H+ + trans-non-2-enoyl-[acyl-carrier protein] → Nonanoyl-ACP (n-C9:0ACP) + NAD+  (cytoplasm)
   Genes: SCO1814

84. 3-oxoacyl-[acyl-carrier-protein] synthase (n-C11:0)
   Nonanoyl-ACP (n-C9:0ACP) + Malonyl-[acyl-carrier protein] + H+ → CO2 + 3-Oxoundecanoyl-[acyl-carrier protein] + acyl carrier protein  (cytoplasm)
   Genes: SCO0548 or SCO2390 or SCO1266 or SCO3248

85. 3-oxoacyl-[acyl-carrier-protein] reductase (n-C11:0)
   3-Oxoundecanoyl-[acyl-carrier protein] + NADPH + H+ ⇌ NADP+ + (R)-3-Hydroxyundecanoyl-[acyl-carrier protein]  (cytoplasm)
   Genes: SCO0330 or SCO1345 or SCO1346 or SCO1815 or SCO1831 or SCO3502 or SCO4501 or SCO4681 or SCO6264 or SCO7266

86. 3-hydroxyacyl-[acyl-carrier-protein] dehydratase (n-C11:0)
   (R)-3-Hydroxyundecanoyl-[acyl-carrier protein] → H2O + trans-undec-2-enoyl-[acyl-carrier protein]  (cytoplasm)

87. enoyl-[acyl-carrier-protein] reductase (NADH) (n-C11:0)
   H+ + NADH + trans-undec-2-enoyl-[acyl-carrier protein] → NAD+ + Undecanoyl-ACP (n-C11:0ACP)  (cytoplasm)
   Genes: SCO1814

88. 3-oxoacyl-[acyl-carrier-protein] synthase (n-C13:0)
   H+ + Undecanoyl-ACP (n-C11:0ACP) + Malonyl-[acyl-carrier protein] → 3-Oxotridecanoyl-[acyl-carrier protein] + CO2 + acyl carrier protein  (cytoplasm)
   Genes: SCO0548 or SCO2390 or SCO1266 or SCO3248

89. 3-oxoacyl-[acyl-carrier-protein] reductase (n-C13:0)
   H+ + 3-Oxotridecanoyl-[acyl-carrier protein] + NADPH ⇌ (R)-3-Hydroxytridecanoyl-[acyl-carrier protein] + NADP+  (cytoplasm)
   Genes: SCO0330 or SCO1345 or SCO1346 or SCO1815 or SCO1831 or SCO3502 or SCO4501 or SCO4681 or SCO6264 or SCO7266

90. 3-hydroxyacyl-[acyl-carrier-protein] dehydratase (n-C13:0)
   (R)-3-Hydroxytridecanoyl-[acyl-carrier protein] → H2O + trans-tridec-2-enoyl-[acyl-carrier protein]  (cytoplasm)

91. enoyl-[acyl-carrier-protein] reductase (NADH) (n-C13:0)
   H+ + NADH + trans-tridec-2-enoyl-[acyl-carrier protein] → NAD+ + Tridecanoyl-ACP (n-C13:0ACP)  (cytoplasm)
   Genes: SCO1814

92. 3-oxoacyl-[acyl-carrier-protein] synthase (n-C15:0)
   H+ + Malonyl-[acyl-carrier protein] + Tridecanoyl-ACP (n-C13:0ACP) → 3-Oxopentadecanoyl-[acyl-carrier protein] + CO2 + acyl carrier protein  (cytoplasm)
   Genes: SCO0548 or SCO2390 or SCO1266 or SCO3248

93. 3-oxoacyl-[acyl-carrier-protein] reductase (n-C15:0)
   3-Oxopentadecanoyl-[acyl-carrier protein] + H+ + NADPH ⇌ NADP+ + (R)-3-Hydroxypentadecanoyl-[acyl-carrier protein]  (cytoplasm)
   Genes: SCO0330 or SCO1345 or SCO1346 or SCO1815 or SCO1831 or SCO3502 or SCO4501 or SCO4681 or SCO6264 or SCO7266

94. 3-hydroxyacyl-[acyl-carrier-protein] dehydratase (n-C15:0)
   (R)-3-Hydroxypentadecanoyl-[acyl-carrier protein] → H2O + trans-pentadec-2-enoyl-[acyl-carrier protein]  (cytoplasm)

95. enoyl-[acyl-carrier-protein] reductase (NADH) (n-C15:0)
   H+ + NADH + trans-pentadec-2-enoyl-[acyl-carrier protein] → Pentadecanoyl-ACP (n-C15:0ACP) + NAD+  (cytoplasm)
   Genes: SCO1814

96. 3-oxoacyl-[acyl-carrier-protein] synthase (n-C17:0)
   Pentadecanoyl-ACP (n-C15:0ACP) + Malonyl-[acyl-carrier protein] + H+ → CO2 + 3-Oxoheptadecanoyl-[acyl-carrier protein] + acyl carrier protein  (cytoplasm)
   Genes: SCO0548 or SCO2390 or SCO1266 or SCO3248

97. 3-oxoacyl-[acyl-carrier-protein] reductase (n-C17:0)
   NADPH + H+ + 3-Oxoheptadecanoyl-[acyl-carrier protein] ⇌ NADP+ + (R)-3-Hydroxyheptadecanoyl-[acyl-carrier protein]  (cytoplasm)
   Genes: SCO0330 or SCO1345 or SCO1346 or SCO1815 or SCO1831 or SCO3502 or SCO4501 or SCO4681 or SCO6264 or SCO7266

98. 3-hydroxyacyl-[acyl-carrier-protein] dehydratase (n-C17:0)
   (R)-3-Hydroxyheptadecanoyl-[acyl-carrier protein] → H2O + trans-heptadec-2-enoyl-[acyl-carrier protein]  (cytoplasm)

99. enoyl-[acyl-carrier-protein] reductase (NADH) (n-C17:0)
   H+ + trans-heptadec-2-enoyl-[acyl-carrier protein] + NADH → Heptadecanoyl-ACP (n-C17:0ACP) + NAD+  (cytoplasm)
   Genes: SCO1814

100. acyl-(acyl carrier protein):phosphate acyltransferase (C17:0)
   Phosphate + H+ + Heptadecanoyl-ACP (n-C17:0ACP) → heptadecanoyl-phosphate (n-C17:0) + acyl carrier protein  (cytoplasm)

101. R06643
   10 Malonyl-CoA + 9 H+ + acyl carrier protein ⇌ 10 CoA + 3,5,7,9,11,13,15,17,19-Nonaoxo-eicosanoyl-[acp] + 10 CO2  (cytoplasm)
   Genes: SCO5087 and SCO5088

102. R09269
   3,5,7,9,11,13,15,17,19-Nonaoxo-eicosanoyl-[acp] ⇌ 2 H2O + 9,14-Decaketide intermediate 1  (cytoplasm)
   Genes: SCO5087 or SCO5088

103. acyl-phosphate:glycerol-3-phosphate acyltransferase (C17:0)
   heptadecanoyl-phosphate (n-C17:0) + Glycerol 3-phosphate → Phosphate + H+ + 1-heptadecanoyl-sn-glycerol 3-phosphate  (cytoplasm)

104. 1-heptadecanoyl-sn-glycerol 3-phosphate O-acyltransferase (n-C17:0)
   Heptadecanoyl-ACP (n-C17:0ACP) + 1-heptadecanoyl-sn-glycerol 3-phosphate → 1,2-diheptadecanoyl-sn-glycerol 3-phosphate + acyl carrier protein  (cytoplasm)
   Genes: SCO0920 or SCO1085 or SCO1228 or SCO1566 or SCO1759 or SCO2122

105. CDP-diacylglycerol synthetase (n-C17:0)
   CTP + H+ + 1,2-diheptadecanoyl-sn-glycerol 3-phosphate → CDP-1,2-diheptadecanoylglycerol + Diphosphate  (cytoplasm)
   Genes: SCO5628

106. cardiolipin synthase II (n-C17:0)
   CDP-1,2-diheptadecanoylglycerol + Phosphatidylglycerol (diheptadecanoyl, n-C17:0) → H+ + CMP + cardiolipin (tetraheptadecanoyl, n-C17:0)  (cytoplasm)
   Genes: SCO1389

107. cardiolipin synthase (n-C17:0)
   2 Phosphatidylglycerol (diheptadecanoyl, n-C17:0) ⇌ cardiolipin (tetraheptadecanoyl, n-C17:0) + Glycerol  (cytoplasm)
   Genes: SCO7081

108. cardiolipin synthase (n-C14:1)
   2 Phosphatidylglycerol (ditetradec-7-enoyl, n-C14:1) ⇌ cardiolipin (tetratetradec-7-enoyl, n-C14:1) + Glycerol  (cytoplasm)
   Genes: SCO7081

109. cardiolipin synthase (n-C15:0)
   2 Phosphatidylglycerol (dipentadecanoyl, n-C15:0) ⇌ cardiolipin (tetrapentadecanoyl, n-C15:0) + Glycerol  (cytoplasm)
   Genes: SCO7081

110. cardiolipin synthase (ante-iso-C15:0)
   2 Phosphatidylglycerol (diante-isopentadecanoyl, ante-iso-C15:0) ⇌ Glycerol + cardiolipin (ante-isotetrapentadecanoyl, ante-iso-C15:0)  (cytoplasm)
   Genes: SCO7081

111. cardiolipin synthase (ante-iso-C17:0)
   2 Phosphatidylglycerol (diante-isoheptadecanoyl, ante-iso-C17:0) ⇌ cardiolipin (ante-isotetraheptadecanoyl, ante-iso-C17:0) + Glycerol  (cytoplasm)
   Genes: SCO7081

112. cardiolipin synthase (iso-C14:0)
   2 Phosphatidylglycerol (diisotetradecanoyl, iso-C14:0) ⇌ cardiolipin (isotetratetradecanoyl, iso-C14:0) + Glycerol  (cytoplasm)
   Genes: SCO7081

113. cardiolipin synthase (iso-C15:0)
   2 Phosphatidylglycerol (diisopentadecanoyl, iso-C15:0) ⇌ Glycerol + cardiolipin (isotetrapentadecanoyl, iso-C15:0)  (cytoplasm)
   Genes: SCO7081

114. cardiolipin synthase (iso-C16:0)
   2 Phosphatidylglycerol (diisohexadecanoyl, iso-C16:0) ⇌ Glycerol + cardiolipin (isotetrahexadecanoyl, iso-C16:0)  (cytoplasm)
   Genes: SCO7081